Organism: Mus musculus
Category: Metabolite Pathway / Metabolic
Propagated by homology from PW041134

## Summary
A triglyceride (TG, triacylglycerol, TAG, or triacylglyceride) is an ester derived from glycerol and three fatty acids. Triglycerides are the main constituents of body fat in humans and other animals, as well as vegetable fat. They are also present in the blood to enable the bidirectional transference of adipose fat and blood glucose from the liver, and are a major component of human skin oils. (Wikipedia) De novo biosynthesis of triglycerides is also known as the phosphatidic acid pathway, and it is mainly associated with the liver and adipose tissue. All membrane-localized enzymes are coloured dark green in the image. First, dihydroxyacetone phosphate (or glycerone phosphate) from glycolysis is used by the cytosolic enzyme glycerol-3-phosphate dehydrogenase [NAD(+)] to synthesize sn-glycerol 3-phosphate. Second, the mitochondrial outer membrane enzyme glycerol-3-phosphate acyltransferase esterifies an acyl-group to the sn-1 position of sn-glycerol 3-phosphate to form 1-acyl-sn-glycerol 3-phosphate (lysophosphatidic acid or LPA). The next three steps are localized to the endoplasmic reticulum membrane. The enzyme 1-acyl-sn-glycerol-3-phosphate acyltransferase converts LPA into phosphatidic acid (1,2-diacyl-sn-glycerol 3-phosphate) by esterifying an acyl-group to the sn-2 position of the glycerol backbone. Next, magnesium-dependent phosphatidate phosphatase catalyzes the conversion of phosphatidic acid into diacylglycerol. Last, the enzyme diacylglycerol O-acyltransferase synthesizes triacylglycerol from diacylglycerol and a fatty acyl-CoA.

## Reactions among these elements
1. Dihydroxyacetone phosphate + NADH => Glycerol 3-phosphate + NAD; catalysed by Glycerol-3-phosphate dehydrogenase [NAD(+)], cytoplasmic (Gpd1)
2. Isoeicosanoyl-CoA + Glycerol 3-phosphate => Coenzyme A + LysoPA(i-20:0/0:0); catalysed by Glycerol-3-phosphate acyltransferase (Gpam)
3. LysoPA(i-20:0/0:0) + Anteisotridecanoyl-CoA => Coenzyme A + PA(i-20:0/a-13:0); catalysed by 1-Acyl-sn-glycerol-3-phosphate acyltransferase (Agpat2)
4. PA(i-20:0/a-13:0) + Water => DG(i-20:0/a-13:0/0:0) + Phosphate; catalysed by Phosphatidate phosphatase (Lpin1)
5. DG(i-20:0/a-13:0/0:0) + Anteisoheneicosanoyl-CoA => TG(i-20:0/a-13:0/a-21:0) + Coenzyme A; catalysed by Diacylglycerol O-acyltransferase

## Proteins
Glycerol-3-phosphate dehydrogenase [NAD(+)], cytoplasmic (Gpd1, P13707)

## Metabolites
Anteisoheneicosanoyl-CoA; Anteisotridecanoyl-CoA; Coenzyme A; DG(i-20:0/a-13:0/0:0); Dihydroxyacetone phosphate; Glycerol 3-phosphate; Hydrogen Ion; Isoeicosanoyl-CoA; LysoPA(i-20:0/0:0); NAD; NADH; PA(i-20:0/a-13:0); Phosphate; TG(i-20:0/a-13:0/a-21:0); Water

## References
PMID 3027100, PMID 3755721, PMID 3015943, PMID 1721057, PMID 16682971, PMID 16141072, PMID 9299423, PMID 14656967, PMID 15367102, PMID 11792863, PMID 11138012, PMID 9789033

Pathway: De Novo Triacylglycerol Biosynthesis TG(i-20:0/a-13:0/a-21:0) (SMP0147727, PW149396)